C5-Branched dibasic acid metabolism - Janthinobacterium sp. LM6
KEGG pathway jal00660
Organism: Janthinobacterium sp. LM6 (Prokaryotes > Bacteria > Betaproteobacteria > Janthinobacterium)
Genes are placed on KEGG's reference pathway by orthology. The organism may not use every step.
Class: Metabolism > Carbohydrate metabolism

[Isoleucine biosynthesis, pyruvate => 2-oxobutanoate (module M00535, partly present)]
1. Pyruvate => (R)-2-Methylmalate. Reaction R07399. No gene is listed for this step.
2. (R)-2-Methylmalate <=> 2-Methylmaleate. (R)-2-Methylmalate <=> 2-Methylmaleate + H2O (R03896, EC 4.2.1.35). Catalysed by 3-isopropylmalate/(R)-2-methylmalate dehydratase large subunit: BZG29_21975; 3-isopropylmalate/(R)-2-methylmalate dehydratase small subunit: BZG29_21965.
3. 2-Methylmaleate <=> D-erythro-3-Methylmalate. 2-Methylmaleate + H2O <=> D-erythro-3-Methylmalate (R03898, EC 4.2.1.35). Catalysed by 3-isopropylmalate/(R)-2-methylmalate dehydratase large subunit: BZG29_21975; 3-isopropylmalate/(R)-2-methylmalate dehydratase small subunit: BZG29_21965.
4. D-erythro-3-Methylmalate <=> 2-Oxobutanoate. 2-Oxobutanoate + CO2 + NADH + H+ <=> D-erythro-3-Methylmalate + NAD+ (R00994, EC 1.1.1.85). Catalysed by 3-isopropylmalate dehydrogenase: BZG29_21960.

[Further reactions]
* Pyruvate => (S)-2-Acetolactate. (S)-2-Acetolactate + CO2 <=> 2 Pyruvate (R00226, EC 2.2.1.6). Catalysed by acetolactate synthase I/II/III large subunit: BZG29_20820, BZG29_04205, BZG29_05580; acetolactate synthase I/III small subunit: BZG29_20815.
* Itaconate <=> Itaconyl-CoA. ATP + Itaconate + CoA <=> ADP + Orthophosphate + Itaconyl-CoA (R02404, EC 6.2.1.5). Catalysed by succinyl-CoA synthetase alpha subunit: BZG29_26285; succinyl-CoA synthetase beta subunit: BZG29_26290.
